Organism: Mus musculus
Category: Metabolic
Propagated by homology from PW022452

Summary
A triglyceride (TG, triacylglycerol, TAG, or triacylglyceride) is an ester derived from glycerol and three fatty acids. Triglycerides are the main constituents of body fat in humans and other animals, as well as vegetable fat. They are also present in the blood to enable the bidirectional transference of adipose fat and blood glucose from the liver, and are a major component of human skin oils. (Wikipedia) De novo biosynthesis of triglycerides is also known as the phosphatidic acid pathway, and it is mainly associated with the liver and adipose tissue. All membrane-localized enzymes are coloured dark green in the image. First, dihydroxyacetone phosphate (or glycerone phosphate) from glycolysis is used by the cytosolic enzyme glycerol-3-phosphate dehydrogenase [NAD(+)] to synthesize sn-glycerol 3-phosphate. Second, the mitochondrial outer membrane enzyme glycerol-3-phosphate acyltransferase esterifies an acyl-group to the sn-1 position of sn-glycerol 3-phosphate to form 1-acyl-sn-glycerol 3-phosphate (lysophosphatidic acid or LPA). The next three steps are localized to the endoplasmic reticulum membrane. The enzyme 1-acyl-sn-glycerol-3-phosphate acyltransferase converts LPA into phosphatidic acid (1,2-diacyl-sn-glycerol 3-phosphate) by esterifying an acyl-group to the sn-2 position of the glycerol backbone. Next, magnesium-dependent phosphatidate phosphatase catalyzes the conversion of phosphatidic acid into diacylglycerol. Last, the enzyme diacylglycerol O-acyltransferase synthesizes triacylglycerol from diacylglycerol and a fatty acyl-CoA.

Reactions among these elements
1. Dihydroxyacetone phosphate + NADH => Glycerol 3-phosphate + NAD; catalyst: Glycerol-3-phosphate dehydrogenase [NAD(+)], cytoplasmic (Gpd1)
2. Palmitoleyl-CoA + Glycerol 3-phosphate => Coenzyme A + LysoPA(16:1(9Z)/0:0); catalyst: Glycerol-3-phosphate acyltransferase (Gpam), glycerol-3-phosphate acyltransferase
3. LysoPA(16:1(9Z)/0:0) + Stearidonoyl-CoA => Coenzyme A + PA(16:1(9Z)/18:4(6Z,9Z,12Z,15Z)); catalyst: 1-Acyl-sn-glycerol-3-phosphate acyltransferase (Agpat2)
4. PA(16:1(9Z)/18:4(6Z,9Z,12Z,15Z)) + Water => DG(16:1(9Z)/18:4(6Z,9Z,12Z,15Z)/0:0) + Phosphate; catalyst: Phosphatidate phosphatase (Lpin1)
5. DG(16:1(9Z)/18:4(6Z,9Z,12Z,15Z)/0:0) + Linoleoyl-CoA => TG(16:1(9Z)/18:4(6Z,9Z,12Z,15Z)/18:2(9Z,12Z)) + Coenzyme A; catalyst: Diacylglycerol O-acyltransferase

Proteins
Glycerol-3-phosphate dehydrogenase [NAD(+)], cytoplasmic (Gpd1, P13707); Glycerol-3-phosphate dehydrogenase [NAD(+)], cytoplasmic (Gpd1, Q5DTS5); Glycerol-3-phosphate acyltransferase; 1-acyl-sn-glycerol-3-phosphate acyltransferase

Genes in the diagram
Gpam, Agpat1, Lpin1, Dgat1

Metabolites
Coenzyme A; DG(16:1(9Z)/18:4(6Z,9Z,12Z,15Z)/0:0); Dihydroxyacetone phosphate; Glycerol 3-phosphate; Hydrogen Ion; Linoleoyl-CoA; LysoPA(16:1(9Z)/0:0); NAD; NADH; PA(16:1(9Z)/18:4(6Z,9Z,12Z,15Z)); Palmitoleyl-CoA; Phosphate; Stearidonoyl-CoA; TG(16:1(9Z)/18:4(6Z,9Z,12Z,15Z)/18:2(9Z,12Z)); Water

Pathway: De Novo Triacylglycerol Biosynthesis TG(16:1(9Z)/18:4(6Z,9Z,12Z,15Z)/18:2(9Z,12Z)) (PW137138)